Starch and sucrose metabolism in an organism or community that the file does not name
Subsystem of M1_S149.asm1 (Gibbons-Lab/2023_cdiff_venturelli), a genome-scale metabolic model of an organism or community that the file does not name. It holds 8 reactions and 17 genes.
The model file names no subsystems; reactions are grouped by the subsystem or pathway that their identifiers have in BiGG, VMH, KEGG or MetaCyc, so a group may be only a fragment of its pathway.

reaction | equation | compartment | EC | gene rule | PMID
6PHBG_2 | Cellobiose 6 phosphate C12H21O14P + H2O -> D-Glucose 6-phosphate + D-Glucose + 2 H+ | cytosol | - | M1_S149_k141_171_11 or M1_S149_k141_171_154 or M1_S149_k141_23_25 or M1_S149_k141_23_35 or M1_S149_k141_47_19 | -
Beta-fructofuranosidase | H2O + Alpha,alpha'-Trehalose 6-phosphate <-> D-Fructose + D-Glucose 6-phosphate | cytosol | - | M1_S149_k141_175_11 | -
Maltose 6  phosphate glucosidase | H2O + Maltose 6'-phosphate <-> D-Glucose 6-phosphate + D-Glucose | cytosol | 3.2.1.122 | M1_S149_k141_124_12 or M1_S149_k141_171_52 or M1_S149_k141_23_35 or M1_S149_k141_92_17 | -
Beta-glucosidase | Cellobiose + H2O <-> 2 D-Glucose | cytosol | 3.2.1.21, 3.2.1.74 | M1_S149_k141_124_57 | -
FFSD_2 | H2O + Sucrose 6-phosphate -> Beta-D-fructose + D-Glucose 6-phosphate | cytosol | - | M1_S149_k141_80_92 | -
Alpha glucosidase | H2O + Maltose -> 2 D-Glucose | cytosol | 3.2.1.20 | M1_S149_k141_165_32 or M1_S149_k141_171_41 | -
Maltose phosphorylase | Maltose + Phosphate -> Beta D Glucose 1 phosphate + D-Glucose | cytosol | 2.4.1.8 | M1_S149_k141_175_354 or M1_S149_k141_23_34 | -
PGMT_2 | Beta D Glucose 1 phosphate -> D-Glucose 6-phosphate | cytosol | - | M1_S149_k141_175_353 or M1_S149_k141_23_33 | -

Genes: M1_S149_k141_171_11, M1_S149_k141_171_154, M1_S149_k141_23_25, M1_S149_k141_23_35, M1_S149_k141_47_19, M1_S149_k141_124_57, M1_S149_k141_175_11, M1_S149_k141_80_92, M1_S149_k141_124_12, M1_S149_k141_171_52, M1_S149_k141_92_17, M1_S149_k141_165_32, M1_S149_k141_171_41, M1_S149_k141_175_354, M1_S149_k141_23_34, M1_S149_k141_175_353, M1_S149_k141_23_33